One subsystem of Lactobacillus rhamnosus L35 (Tjmoutinho/Lactobacillus), a genome-scale metabolic model of Lacticaseibacillus rhamnosus: 6 reactions and 7 genes.
The model file names no subsystems; reactions are grouped by the subsystem or pathway that their identifiers have in BiGG, VMH, KEGG or MetaCyc, so a group may be only a fragment of its pathway.

- Oxaloacetate + Pretyrosine <-> L-Aspartate + Prephenate in the cytosol. L-arogenate:2-oxoglutarate aminotransferase (EC 2.6.1.57, 2.6.1.78), encoded by 1390383_._3_._peg_._1680 or 1390383_._3_._peg_._297.
- Anthranilate + PRPP -> PPi + H+ + N-5-phosphoribosyl-anthranilate in the cytosol. N-(5-Phospho-D-ribosyl)anthranilate:pyrophosphate phosphoribosyl-transferase (EC 2.4.2.18), encoded by 1390383_._3_._peg_._2326.
- N-5-phosphoribosyl-anthranilate <-> 1-(2-carboxyphenylamino)-1-deoxyribulose 5-phosphate in the cytosol. N-(5-Phospho-beta-D-ribosyl)anthranilate ketol-isomerase (EC 5.3.1.24), encoded by 1390383_._3_._peg_._2328.
- H+ + 1-(2-carboxyphenylamino)-1-deoxyribulose 5-phosphate -> H2O + CO2 + Indoleglycerol phosphate in the cytosol. 1-(2-Carboxyphenylamino)-1-deoxy-D-ribulose-5-phosphate carboxy-lyase(cyclizing) (EC 4.1.1.48), encoded by 1390383_._3_._peg_._2327.
- Indoleglycerol phosphate <-> Glyceraldehyde3-phosphate + indol in the cytosol. (1S,2R)-1-C-(indol-3-yl)glycerol 3-phosphate D-glyceraldehyde-3-phosphate-lyase (EC 4.1.2.8, 4.2.1.20), encoded by 1390383_._3_._peg_._2329 and 1390383_._3_._peg_._2330.
- L-Serine + indol -> H2O + L-Tryptophan in the cytosol. L-serine hydro-lyase (adding indole; L-tryptophan-forming) (EC 4.2.1.122, 4.2.1.20), encoded by 1390383_._3_._peg_._2329 and 1390383_._3_._peg_._2330.

Genes: 1390383_._3_._peg_._2329, 1390383_._3_._peg_._2330, 1390383_._3_._peg_._1680, 1390383_._3_._peg_._297, 1390383_._3_._peg_._2328, 1390383_._3_._peg_._2326, 1390383_._3_._peg_._2327

Subsystem: Phenylalanine, tyrosine and tryptophan biosynthesis